1703332.0 (lanl/friendlyNets): genome-scale metabolic model of Butyribacter intestini
File 1703332.0.xml in the GitHub repository lanl/friendlyNets.

The model has 962 reactions, 950 metabolites and 608 genes. Metabolites by compartment: cytosol 882, extracellular space 68.
The model file names no subsystems; reactions are grouped by the subsystem or pathway that their identifiers have in BiGG, VMH, KEGG or MetaCyc, so a group may be only a fragment of its pathway.

Subsystems (reactions, genes):
- Reactions with no subsystem: 254, 199
- Transport: 80, 70
- Exchange and demand reactions: 71, 0
- Purine metabolism: 60, 43
- Pyrimidine metabolism: 47, 37
- Fatty acid biosynthesis: 24, 13
- Porphyrin and chlorophyll metabolism: 21, 10
- Phenylalanine, tyrosine and tryptophan biosynthesis: 18, 17
- Glycine, serine and threonine metabolism: 16, 17
- Arginine and proline metabolism: 15, 12
- Cysteine and methionine metabolism: 14, 13
- Glycolysis / Gluconeogenesis: 14, 21
- Alanine, aspartate and glutamate metabolism: 14, 19
- Nicotinate and nicotinamide metabolism: 14, 11
- Lysine biosynthesis: 13, 8
- Pantothenate and CoA biosynthesis: 12, 8
- Terpenoid backbone biosynthesis: 12, 8
- Galactose metabolism: 12, 12
- Histidine metabolism: 11, 12
- Ubiquinone and other terpenoid-quinone biosynthesis: 11, 5
- Amino sugar and nucleotide sugar metabolism: 10, 9
- Pentose phosphate pathway: 10, 9
- biotin biosynthesis I: 10, 4
- Riboflavin metabolism: 9, 5
- Thiamine metabolism: 9, 8
- One carbon pool by folate: 9, 6
- Valine, leucine and isoleucine biosynthesis: 9, 11
- Folate biosynthesis: 8, 4
- Peptidoglycan biosynthesis: 7, 6
- Starch and sucrose metabolism: 7, 10
- Propanoate metabolism: 7, 12
- Citrate cycle (TCA cycle): 6, 6
- Pentose and glucuronate interconversions: 6, 5
- Methane metabolism: 6, 6
- Fatty acid elongation: 6, 2
- Streptomycin biosynthesis: 5, 5
- Valine, leucine and isoleucine degradation: 5, 4
- Pyruvate metabolism: 5, 6
- Biotin metabolism: 5, 1
- Vitamin B6 metabolism: 4, 6
- molybdenum cofactor biosynthesis: 4, 4
- Glyoxylate and dicarboxylate metabolism: 3, 5
- Fructose and mannose metabolism: 3, 2
- Phenylalanine metabolism: 3, 8
- Glycerophospholipid metabolism: 3, 3
- Carbon fixation in photosynthetic organisms: 3, 4
- superpathway of chorismate metabolism: 3, 1
- D-Glutamine and D-glutamate metabolism: 3, 3
- beta-Alanine metabolism: 3, 3
- ubiquinol-8 biosynthesis (eukaryotic): 3, 0
- glycine biosynthesis II: 3, 0
- Benzoate degradation: 2, 2
- Lysine degradation: 2, 1
- Taurine and hypotaurine metabolism: 2, 2
- Sulfur metabolism: 2, 4
- Nitrogen metabolism: 2, 2
- Glutathione metabolism: 2, 1
- ATP biosynthesis: 2, 14
- adenosylcobalamin biosynthesis II (aerobic): 2, 1
- D-Alanine metabolism: 2, 2
- long-chain fatty acid activation: 2, 2
- Glycerolipid metabolism: 2, 2
- thiazole biosynthesis II (aerobic bacteria): 2, 2
- S-adenosyl-L-methionine cycle I: 1, 1
- (aminomethyl)phosphonate degradation: 1, 2
- Fatty Acid Degradation: 1, 2
- L-lysine biosynthesis I: 1, 1
- Aminoacyl-tRNA biosynthesis: 1, 1
- fructoselysine and psicoselysine degradation: 1, 1
- rubber biosynthesis: 1, 1
- glycerol degradation V: 1, 2
- Butanoate metabolism: 1, 2
- ophiobolin F biosynthesis: 1, 1
- aerobic respiration I (cytochrome c): 1, 1
- Selenocompound metabolism: 1, 1
- Carbon fixation pathways in prokaryotes: 1, 1
- Aminobenzoate degradation: 1, 1
- Lipopolysaccharide biosynthesis: 1, 2
- 9-decynoate biosynthesis: 1, 2
- sedoheptulose bisphosphate bypass: 1, 3
- thiamine diphosphate biosynthesis I (E. coli): 1, 1
- cytidylyl molybdenum cofactor biosynthesis: 1, 1
- thiazole biosynthesis I (facultative anaerobic bacteria): 1, 1
- methylerythritol phosphate pathway I: 1, 1
- glycogen degradation I: 1, 3
- Tryptophan metabolism: 1, 0
- L-lysine degradation VII: 1, 0
- poly(ribitol phosphate) wall teichoic acid biosynthesis I (B. subtilis): 1, 0
- enterobacterial common antigen biosynthesis: 1, 0
- trehalose biosynthesis I: 1, 0
- mixed acid fermentation: 1, 0

Biomass reaction biomass: 0.00719528 Mn2+ + 0.00309563 Stearoyllipoteichoic acid (n=24), linked, glucose substituted + 0.00719528 Heme + 0.0251172 Stearoylcardiolipin (B. subtilis) + 0.00309563 Stearoyllipoteichoic acid (n=24), linked, N-acetyl-D-glucosamine + 0.00719528 Ca2+ + 0.00719528 Zn2+ + 0.00309563 Stearoyllipoteichoic acid (n=24), linked, D-alanine substituted + 0.00719528 Cl- + 0.0116907 dGTP + 0.00719528 S-Adenosyl-L-methionine + 0.409331 Glycine + 0.176189 L-Phenylalanine + RNA transcription + Protein biosynthesis + 0.00719528 Siroheme + 0.161028 L-Proline + 0.00719528 Calomide + 0.00719528 Tetrahydrofolate + 0.00719528 FAD + 0.0544956 L-Tryptophan + 0.0151845 TTP + 0.0424026 GTP + 0.00309563 glycerol teichoic acid (n=45), linked, unsubstituted + 0.11104 L-Tyrosine + 0.0251172 Phosphatidylglycerol dioctadecanoyl + 0.186842 L-Threonine + 0.00309563 Stearoyllipoteichoic acid (n=24), linked, unsubstituted + 0.267561 L-Alanine + 0.00719528 Sulfate + 0.0261242 CTP + 0.261005 L-Glutamine + 0.0251172 phosphatidylethanolamine dioctadecanoyl + 41.2914 ATP + 0.00719528 NADP + 0.056954 L-Cysteine + 0.00719528 Fe2+ + 0.00719528 BIOT + 0.193398 L-Arginine + 0.00719528 Putrescine + 0.34746 L-Leucine + 0.00719528 UDP-N-acetylglucosamine + 0.00719528 CoA + 0.00719528 ACP + 0.00719528 Spermidine + 0.148326 L-Aspartate + 0.00719528 TPP + 0.00309563 glycerol teichoic acid (n=45), linked, D-ala substituted + 0.00719528 Mg + 0.00309563 Bactoprenyl diphosphate + 0.00719528 NAD + DNA replication + 0.261005 L-Glutamate + 0.00309563 Peptidoglycan polymer (n subunits) + 0.00309563 tcam + 0.0151845 dATP + 0.00719528 FMN + 0.00719528 K+ + 0.216753 L-Serine + 0.00719528 GSH + 0.00719528 Menaquinone 8 + 0.307716 L-Valine + 0.148326 L-Asparagine + 41.257 H+ + 0.0819482 L-Histidine + 0.113498 L-Methionine + 0.0116907 dCTP + 0.00719528 Riboflavin + 0.270429 L-Isoleucine + 0.0282247 UTP + 0.00719528 5-Methyltetrahydrofolate + 0.00719528 fe3 + 0.323695 L-Lysine + 0.00719528 10-Formyltetrahydrofolate + 0.00309563 glycerol teichoic acid (n=45), linked, glucose substituted + 0.00719528 Ubiquinone-8 + 0.00719528 Co2+ + 0.00719528 Cu2+ + 0.00719528 Pyridoxal phosphate + 0.00719528 2-Demethylmenaquinone 8 => 0.00719528 Dimethylbenzimidazole + Biomass + 0.00719528 Cobinamide + 41.2498 Phosphate + 0.00719528 apo-ACP + 41.257 ADP + 0.0123825 Peptidoglycan polymer (n-1 subunits) + 45.354 H2O + 0.184897 PPi